One subsystem of KBase model GCF_000317675.1, a genome-scale metabolic model of Cyanobacterium aponinum PCC 10605: 13 reactions and 10 genes.
The model file names no subsystems; reactions are grouped by the subsystem or pathway that their identifiers have in BiGG, VMH, KEGG or MetaCyc, so a group may be only a fragment of its pathway.

- NADPH + H+ + 1-Hydroxy-2-methyl-2-butenyl 4-diphosphate → H2O + NADP + DMAPP in the cytosol. dimethyallyl diphosphate:NADP+ oxidoreductase (EC 1.17.1.2), encoded by CYAN10605_RS13100.
- Isopentenyldiphosphate ⇌ DMAPP in the cytosol. Isopentenyl-diphosphate delta3-delta2-isomerase (EC 5.3.3.2), encoded by CYAN10605_RS07540 or CYAN10605_RS01700.
- Isopentenyldiphosphate + DMAPP → PPi + H+ + Geranyldiphosphate in the cytosol. Dimethylallyl-diphosphate:isopentenyl-diphosphate (EC 2.5.1.1), encoded by CYAN10605_RS06565.
- Isopentenyldiphosphate + Geranyldiphosphate → PPi + H+ + Farnesyldiphosphate in the cytosol. Geranyl-diphosphate:isopentenyl-diphosphate geranyltrans-transferase (EC 2.5.1.10), encoded by CYAN10605_RS10015 or CYAN10605_RS06565.
- Isopentenyldiphosphate + Farnesyldiphosphate → PPi + H+ + Geranylgeranyl diphosphate in the cytosol. trans,trans-Farnesyl-diphosphate:isopentenyl-diphosphate farnesyltranstransferase (EC 2.5.1.29), encoded by CYAN10605_RS10015.
- 8 Isopentenyldiphosphate + Farnesyldiphosphate ⇌ 8 PPi + 8 H+ + Bactoprenyl diphosphate in the cytosol. Undecaprenyl diphosphate synthase (EC 2.5.1.31), encoded by CYAN10605_RS01385.
- NADP + 2-C-methyl-D-erythritol4-phosphate ⇌ NADPH + H+ + 1-deoxy-D-xylulose5-phosphate in the cytosol. 1-Deoxy-D-xylulose-5-phosphate isomeroreductase (EC 1.1.1.267), encoded by CYAN10605_RS03750.
- NADH + H+ + 1-Hydroxy-2-methyl-2-butenyl 4-diphosphate → H2O + NAD + DMAPP in the cytosol. 1-hydroxy-2-methyl-2-(E)-butenyl 4-diphosphate reductase (dmpp) (EC 1.17.1.2), encoded by CYAN10605_RS13100.
- NADH + H+ + 1-Hydroxy-2-methyl-2-butenyl 4-diphosphate → H2O + NAD + Isopentenyldiphosphate in the cytosol. isopentenyl-diphosphate:NAD+ oxidoreductase (EC 1.17.1.2), encoded by CYAN10605_RS13100.
- CTP + 2-C-methyl-D-erythritol4-phosphate ⇌ PPi + 4--cytidine5-diphospho-2-C-methyl-D-erythritol in the cytosol. CTP: 2-C-Methyl-D-erythritol 4-phosphate cytidylyltransferase (EC 2.7.7.60), encoded by CYAN10605_RS07330.
- ATP + 4--cytidine5-diphospho-2-C-methyl-D-erythritol ⇌ ADP + H+ + 2-phospho-4--cytidine5-diphospho-2-C-methyl-D-erythritol in the cytosol. ATP:4-(Cytidine 5'-diphospho)-2-C-methyl-D-erythritol 2-phosphotransferase (EC 2.7.1.148), encoded by CYAN10605_RS04250.
- 2-phospho-4--cytidine5-diphospho-2-C-methyl-D-erythritol ⇌ CMP + 2-C-methyl-D-erythritol2-4-cyclodiphosphate in the cytosol. 2-Phospho-4-(cytidine 5'-diphospho)-2-C-methyl-D-erythritol CMP-lyase (cyclizing) (EC 4.6.1.12), encoded by CYAN10605_RS00440.
- NADPH + H+ + 1-Hydroxy-2-methyl-2-butenyl 4-diphosphate → H2O + NADP + Isopentenyldiphosphate in the cytosol. isopentenyl-diphosphate:NAD(P)+ oxidoreductase (EC 1.17.1.2), encoded by CYAN10605_RS13100.

Genes: CYAN10605_RS13100, CYAN10605_RS10015, CYAN10605_RS03750, CYAN10605_RS07540, CYAN10605_RS01700, CYAN10605_RS00440, CYAN10605_RS04250, CYAN10605_RS07330, CYAN10605_RS06565, CYAN10605_RS01385

Subsystem: Terpenoid backbone biosynthesis